One subsystem of AGORA 1.03 Blautia hansenii VPI C7-24, DSM 20583, a genome-scale metabolic model of Blautia hansenii VPI C7-24, DSM 20583: 10 reactions and 5 genes.

- apoprotein + Coenzyme A => acyl carrier protein + proton + adenosine 3,5-bismonophosphate(4-) in the cytosol. acyl-carrier protein synthase (EC 2.7.8.7), no gene assigned.
- 3-methyl-2-oxobutanoate + Water + 5,10-Methylenetetrahydrofolate => 2-Dehydropantoate + 5,6,7,8-Tetrahydrofolate in the cytosol. 3-methyl-2-oxobutanoate hydroxymethyltransferase (EC 2.1.2.11), no gene assigned.
- 2-Dehydropantoate + proton + Nicotinamide adenine dinucleotide phosphate - reduced <=> Nicotinamide adenine dinucleotide phosphate + (R)-Pantoate in the cytosol. 2 dehydropantoate 2 reductase, encoded by 537007.6.peg.564.
- beta-alanine + ATP + (R)-Pantoate => AMP + proton + (R)-Pantothenate + Diphosphate in the cytosol. pantothenate synthase (EC 6.3.2.1), no gene assigned.
- ATP + (R)-Pantothenate => D-4-Phosphopantothenate + ADP + proton in the cytosol. Pantothenate Kinase (EC 2.7.1.33), encoded by 537007.6.peg.854.
- D-4-Phosphopantothenate + ATP + L-cysteine => N-((R)-4-Phosphopantothenoyl)-L-cysteine + AMP + proton + Diphosphate in the cytosol. Phosphopantothenate-Cysteine Ligase (EC 6.3.2, 6.3.2.5), encoded by 537007.6.peg.856.
- N-((R)-4-Phosphopantothenoyl)-L-cysteine + proton => carbon dioxide + Pantetheine 4-phosphate in the cytosol. Phosphopantothenoylcysteine Decarboxylase (EC 4.1.1.36), encoded by 537007.6.peg.856.
- ATP + proton + Pantetheine 4-phosphate => Dephospho-CoA + Diphosphate in the cytosol. Phosphopantetheine Adenylyltransferase (Ec 2.7.7.3), encoded by 537007.6.peg.451.
- ATP + Dephospho-CoA => ADP + Coenzyme A + proton in the cytosol. Dephospho Coenzyme A Kinase (EC 2.7.1.24), encoded by 537007.6.peg.1526.
- D-4-Phosphopantothenate + CTP + L-cysteine => N-((R)-4-Phosphopantothenoyl)-L-cysteine + CMP + proton + Diphosphate in the cytosol. (R)-4-Phosphopantothenate:L-Cysteine Ligase Ec:6.3.2.5, encoded by 537007.6.peg.856.

Genes: 537007.6.peg.1526, 537007.6.peg.564, 537007.6.peg.854, 537007.6.peg.856, 537007.6.peg.451

Subsystem: CoA synthesis